ecoli_k12_genome (kshitijtandon/fisabio-gapseq-workshop): 2,5-xylenol and 3,5-xylenol degradation
Organism: an organism or community that the file does not name
6 reactions and 10 genes.

reaction | equation | compartment | EC | gene rule | PMID
Phenylethylalcohol:NAD+ oxidoreductase | NAD + 2-phenylethanol <-> H+ + NADH + alpha-Tolualdehyde | cytosol | 1.1.1.1 | NP_415757.1 | -
(R)-2-Methylmalate hydro-lyase | D-Citramalate <-> H2O + Citraconate | cytosol | 4.2.1.35 | NP_414613.1 and NP_414614.1 | -
4-Hydroxyphenylethanol:NAD+ oxidoreductase | NAD + Tyrosol <-> H+ + NADH + 4-Hydroxyphenylacetaldehyde | cytosol | 1.1.1.1 | NP_415757.1 | -
p-Methylbenzaldehyde:NADP+ oxidoreductase | H2O + NADP + p-Tolualdehyde <-> 2 H+ + NADPH + Toluate | cytosol | 1.2.1.28 | NP_414846.1 or NP_415816.1 or NP_415933.1 or NP_415961.1 or NP_416042.2 or NP_417147.1 or NP_418045.4 | -
rxn03934 | H2O + NADP + o-Tolualdehyde <-> 2 H+ + NADPH + o-Toluate | cytosol | 1.2.1.28 | NP_414846.1 or NP_415816.1 or NP_415933.1 or NP_415961.1 or NP_416042.2 or NP_417147.1 or NP_418045.4 | -
rxn03935 | H2O + NADP + m-Tolualdehyde <-> 2 H+ + NADPH + m-toluate | cytosol | 1.2.1.28 | NP_414846.1 or NP_415816.1 or NP_415933.1 or NP_415961.1 or NP_416042.2 or NP_417147.1 or NP_418045.4 | -